Ribosome biogenesis in eukaryotes - Salmonella enterica subsp. enterica serovar Paratyphi A AKU12601
KEGG pathway sek03008
Organism: Salmonella enterica subsp. enterica serovar Paratyphi A AKU12601 (Prokaryotes > Bacteria > Enterobacteria > Salmonella)
Derived from the reference map by orthology, which does not show that the pathway is active here.
Class: Genetic Information Processing > Translation

Ribosomes are the cellular factories responsible for making proteins. In eukaryotes, ribosome biogenesis involves the production and correct assembly of four rRNAs and about 80 ribosomal proteins. It requires hundreds of factors not present in the mature particle. In the absence of these proteins, ribosome biogenesis is stalled and cell growth is terminated even under optimal growth conditions. The primary pre-rRNA transcript is assembled into the 90S pre-ribosome, which contains both 40S and 60S assembly factors. Within this complex, the pre-rRNA is cleaved. pre-60S ribosomes are subjected to several sequential processing steps in the nucleoplasm involving numerous assembly intermediates before it is exported to the cytoplasm and matured into the 60S ribosomal subunit. The pre-40S ribosome is matured to the small ribosomal subunit in the cytoplasm by cleavage.

Genes:
SSPA0269: ribonuclease III [K03685; EC 3.1.26.3]
SSPA3870: oligoribonuclease [K13288; EC 3.1.-.-]
